One carbon pool by folate in Thioalkalivibrio versutus
Subsystem of KBase model GCF_001020955.1, a genome-scale metabolic model of Thioalkalivibrio versutus. It holds 7 reactions and 5 genes.
The model file names no subsystems; reactions are grouped by the subsystem or pathway that their identifiers have in BiGG, VMH, KEGG or MetaCyc, so a group may be only a fragment of its pathway.

1. 5-methyltetrahydrofolate:NADP+ oxidoreductase (rxn00910_c0), EC 1.5.1.20
   NADP + 5-Methyltetrahydrofolate <-> NADPH + H+ + 5-10-Methylenetetrahydrofolate  (cytosol)
   Genes: TVD_RS12600

2. 5,10-methylenetetrahydrofolate:NADP+ oxidoreductase (rxn00907_c0), EC 1.5.1.5
   NADP + 5-10-Methylenetetrahydrofolate <-> NADPH + 5-10-Methenyltetrahydrofolate  (cytosol)
   Genes: TVD_RS10795

3. 5,10-Methenyltetrahydrofolate 5-hydrolase(decyclizing) (rxn01211_c0), EC 3.5.4.9
   H2O + 5-10-Methenyltetrahydrofolate <-> H+ + 10-Formyltetrahydrofolate  (cytosol)
   Genes: TVD_RS10795

4. 5-methyltetrahydrofolate:NAD+ oxidoreductase (rxn04954_c0), EC 1.5.1.20
   NAD + 5-Methyltetrahydrofolate <-> NADH + H+ + 5-10-Methylenetetrahydrofolate  (cytosol)
   Genes: TVD_RS12600

5. 5-Formyltetrahydrofolate cyclo-ligase (ADP-forming) (rxn01653_c0), EC 6.3.3.2
   ATP + 5-Formyltetrahydrofolate -> ADP + Phosphate + 5-10-Methenyltetrahydrofolate  (cytosol)
   Genes: TVD_RS03500

6. 5,6,7,8-Tetrahydrofolate:NADP+ oxidoreductase (rxn00686_c0), EC 1.5.1.3
   NADP + Tetrahydrofolate <-> NADPH + H+ + Dihydrofolate  (cytosol)
   Genes: TVD_RS12885 or TVD_RS04155

7. Dihydrofolate:NADP+ oxidoreductase (rxn01602_c0), EC 1.5.1.3
   NADP + Dihydrofolate <-> NADPH + H+ + Folate  (cytosol)
   Genes: TVD_RS12885 or TVD_RS04155